Porphyrin and chlorophyll metabolism in [Clostridium] scindens ATCC 35704
Subsystem of . (ModelSEED/MicrobiomeNotebooks), a genome-scale metabolic model of [Clostridium] scindens ATCC 35704. It holds 30 reactions and 19 genes.
The model file names no subsystems; reactions are grouped by the subsystem or pathway that their identifiers have in BiGG, VMH, KEGG or MetaCyc, so a group may be only a fragment of its pathway.

1. S-Adenosyl-L-methionine:precorrin-4 C20-methyltransferase, EC 2.1.1.130
   S-Adenosyl-L-methionine + Precorrin 2 <=> S-Adenosyl-homocysteine + H+ + Precorrin 3A  (cytosol)
   Genes: AHPNMI_13095

2. cobalt-precorrin-4 methyltransferase, EC 2.1.1.133
   S-Adenosyl-L-methionine + Cobalt-precorrin 4 <=> S-Adenosyl-homocysteine + H+ + Cobalt-precorrin 5  (cytosol)
   Genes: AHPNMI_13090

3. S-adenosyl-L-methionine:precorrin-4 C11 methyltransferase, EC 2.1.1.133
   S-Adenosyl-L-methionine + Precorrin 4 <=> S-Adenosyl-homocysteine + H+ + Precorrin 5  (cytosol)
   Genes: AHPNMI_13090

4. S-adenosyl-L-methionine:cobalt-precorrin-5B (C1)-methyltransferase, EC 2.1.1.195
   S-Adenosyl-L-methionine + Cobalt-precorrin 5B <=> S-Adenosyl-homocysteine + H+ + Cobalt-precorrin 6  (cytosol)
   Genes: AHPNMI_13100

5. S-Adenosyl-L-methionine:precorrin-3B C17-methyltransferase, EC 2.1.1.131
   S-Adenosyl-L-methionine + Precorrin 3B <=> S-Adenosyl-homocysteine + 2 H+ + Precorrin 4  (cytosol)
   Genes: AHPNMI_13080

6. precorrin-3B C17-methyltransferase, EC 2.1.1.131
   S-Adenosyl-L-methionine + Cobalt-precorrin 3 <=> S-Adenosyl-homocysteine + Cobalt-precorrin 4  (cytosol)
   Genes: AHPNMI_13080

7. rxn07588, EC 2.1.1.-, 2.1.1.132
   S-Adenosyl-L-methionine + Cobalt-precorrin 6B <=> S-Adenosyl-homocysteine + H+ + Cobalt-precorrin 7  (cytosol)
   Genes: AHPNMI_13075

8. S-adenosyl-L-methionine:cobalt-factor-II C20-methyltransferase, EC 2.1.1.151
   S-Adenosyl-L-methionine + Cobalt-precorrin 2 <=> S-Adenosyl-homocysteine + H+ + Cobalt-factor III  (cytosol)
   Genes: AHPNMI_13095

9. S-adenosyl-L-methionine:precorrin-7 C15-methyltransferase (C-12-decarboxylating), EC 2.1.1.196
   S-Adenosyl-L-methionine + Cobalt-precorrin 7 => CO2 + S-Adenosyl-homocysteine + Cobalt-precorrin 8  (cytosol)
   Genes: AHPNMI_13075

10. precorrin-8X methylmutase, EC 5.4.1.2, 5.4.99.60
   2 H+ + Cobalt-precorrin 8 <=> Cobyrinate  (cytosol)
   Genes: AHPNMI_13025

11. cobyrinate:L-glutamine amido-ligase (ADP-forming), EC 6.3.5.11
   2 H2O + 2 ATP + 2 L-Glutamine + Cobyrinate => 2 ADP + 2 Phosphate + 2 L-Glutamate + 2 H+ + Cob(II)yrinate diamide  (cytosol)
   Genes: AHPNMI_13070

12. S-adenosyl-L-methionine:cobalt-precorrin-7 C5-methyltransferase, EC 2.1.1.289
   S-Adenosyl-L-methionine + Cobalt-precorrin 7 => S-Adenosyl-homocysteine + H+ + Cobalt-precorrin 8  (cytosol)
   Genes: AHPNMI_13075

13. precorrin-6A reductase, EC 1.3.1.54
   NADPH + H+ + Cobalt-precorrin 6 <=> NADP + Cobalt-precorrin 6B  (cytosol)
   Genes: AHPNMI_13075

14. cobalt-precorrin 5A acylhydrolase, EC 3.7.1.12
   H2O + Cobalt-precorrin 5 <=> Acetaldehyde + Cobalt-precorrin 5B  (cytosol)
   Genes: AHPNMI_13085

15. ATP:cob(I)yrinic acid-a,c-diamide Cobeta-adenosyltransferase, EC 2.5.1.17
   ATP + H+ + Cob(I)yrinate diamide => Triphosphate + Adenosyl cobyrinate diamide  (cytosol)
   Genes: AHPNMI_15285

16. ATP:cob(I)alamin Co-beta-adenosyltransferase, EC 2.5.1.17
   ATP + Cbl <=> Calomide + Triphosphate  (cytosol)
   Genes: AHPNMI_15285

17. Adenosylcobalamin 5'-phosphate synthase, EC 2.7.8.26
   alpha-Ribazole + Adenosylcobinamide-GDP <=> H+ + GMP + Calomide  (cytosol)
   Genes: AHPNMI_13055

18. adenosylcobyric acid synthase (glutamine-hydrolysing), EC 6.3.5.10
   4 H2O + 4 ATP + 4 L-Glutamine + Adenosyl cobyrinate diamide => 4 ADP + 4 Phosphate + 4 L-Glutamate + 4 H+ + Adenosylcobyric acid  (cytosol)
   Genes: AHPNMI_13030

19. 5-aminolevulinate hydro-lyase (adding 5-aminolevulinate and cyclizing; porphobilinogen-forming), EC 4.2.1.24
   2 5-Aminolevulinate => 2 H2O + H+ + Porphobilinogen  (cytosol)
   Genes: AHPNMI_12970

20. porphobilinogen:(4-[2-carboxyethyl]-3-[carboxymethyl]pyrrol-2-yl)methyltransferase (hydrolysing), EC 2.5.1.61, 4.3.1.8
   H2O + 4 Porphobilinogen => 4 NH3 + Hydroxymethylbilane  (cytosol)
   Genes: AHPNMI_12975

21. L-threonine-O-3-phosphate carboxy-lyase, EC 4.1.1.81
   H+ + L-Threonine phosphate => CO2 + (R)-1-Aminopropan-2-yl phosphate  (cytosol)
   Genes: AHPNMI_13035

22. sirohydrochlorin cobalt-lyase, EC 4.99.1.3
   Co2+ + Sirohydrochlorin <=> 2 H+ + Cobalt-precorrin 2  (cytosol)
   Genes: AHPNMI_12990 or AHPNMI_12990

23. ATP:cobinamide Cobeta-adenosyltransferase, EC 2.5.1.17
   ATP + H+ + Cobinamide => Triphosphate + Adenosyl cobinamide  (cytosol)
   Genes: AHPNMI_15285

24. Adenosyl cobinamide kinase, EC 2.7.1.156
   ATP + Adenosyl cobinamide => ADP + H+ + Adenosyl cobinamide phosphate  (cytosol)
   Genes: AHPNMI_13050

25. Adenosyl cobinamide phosphate guanyltransferase, EC 2.7.7.62
   GTP + Adenosyl cobinamide phosphate => PPi + H+ + Adenosylcobinamide-GDP  (cytosol)
   Genes: AHPNMI_13060

26. rxn04413, EC 2.7.1.156
   GTP + Adenosyl cobinamide => GDP + H+ + Adenosyl cobinamide phosphate  (cytosol)
   Genes: AHPNMI_13050

27. Nicotinate-nucleotide:dimethylbenzimidazole phospho-D-ribosyltransferase, EC 2.4.2.21
   Nicotinate ribonucleotide + Dimethylbenzimidazole <=> H+ + Niacin + alpha-Ribazole 5'-phosphate  (cytosol)
   Genes: AHPNMI_13065

28. alpha-ribazole 5-phosphate phosphatase, EC 3.1.3.73
   H2O + alpha-Ribazole 5'-phosphate => Phosphate + alpha-Ribazole  (cytosol)
   Genes: AHPNMI_13045

29. Precorrin 8X 11,12-methylmutase, EC 5.4.1.2, 5.4.99.61
   3 H+ + Precorrin 8 <=> Hydrogenobyrinate  (cytosol)
   Genes: AHPNMI_13025

30. precorrin-6Y:NADP+ oxidoreductase, EC 1.3.1.54
   NADP + Precorrin 6B <=> NADPH + H+ + Precorrin 6A  (cytosol)
   Genes: AHPNMI_13075